One subsystem of bin_009 (David-Lee86/min-com-choc), a genome-scale metabolic model of an organism or community that the file does not name: 3 reactions and 6 genes.

1. RXN-20917
   an electron-transfer quinone + (R)-lactate => an electron-transfer quinol + pyruvate  (cytosol)
   Genes: (bin_009_contig15_117284_117862_-) or (bin_009_contig15_116145_117281_-)

2. S-(2-Hydroxyacyl)glutathione hydrolase
   (R)-S-lactoylglutathione + H2O => H+ + glutathione + (R)-lactate  (cytosol)
   Genes: bin_009_contig15_106347_106898_+

3. (R)-S-Lactoylglutathione methylglyoxal-lyase (isomerizing)
   methylglyoxal + glutathione => (R)-S-lactoylglutathione  (cytosol)
   Genes: (bin_009_contig13_22197_22589_+) or (bin_009_contig10_65214_65615_-) or (bin_009_contig15_237090_237383_-)

Subsystem: methylglyoxal degradation I